AGORA2 Staphylococcus aureus M1062: Pentose phosphate pathway
Organism: Staphylococcus aureus M1062
20 reactions and 19 genes.

- ATP + 2-deoxy-D-ribose => 2-deoxy-D-ribose 5-phosphate(2-) + ADP + H+ in the cytosol. Deoxyribokinase (EC 2.7.1.15), encoded by WUY_RS05100. Rhea 30874; KEGG R02750; MetaNetX MNXR97781.
- 2-deoxy-D-ribose 5-phosphate(2-) <=> Acetaldehyde + Glyceraldehyde 3-phosphate in the cytosol. 2-Deoxy-D-ribose-5-phosphate acetaldehyde-lyase (EC 4.1.2.4), encoded by WUY_RS14420 or WUY_RS04460. MetaNetX MNXR50871.
- Glyceraldehyde 3-phosphate + Sedoheptulose 7-phosphate <=> D-Erythrose 4-phosphate + D-Fructose 6-phosphate in the cytosol. Transaldolase (EC 2.2.1.2), encoded by 1169262.3.1661_41.peg. KEGG R01827; MetaNetX MNXR104715.
- Sedoheptulose 1,7-bisphosphate <=> Dihydroxyacetone phosphate + D-Erythrose 4-phosphate in the cytosol. Sedoheptulose 1,7-bisphosphate D-glyceraldehyde-3-phosphate-lyase (EC 4.1.2.13), encoded by WUY_RS14360 or WUY_RS16710. MetaNetX MNXR2186.
- D-Erythrose 4-phosphate + D-xylulose 5-phosphate(2-) <=> D-Fructose 6-phosphate + Glyceraldehyde 3-phosphate in the cytosol. Transketolase (EC 2.2.1.1), encoded by 1169262.3.1222_42.peg. KEGG R01830; MetaNetX MNXR104869.
- alpha-D-Ribose 5-phosphate + D-xylulose 5-phosphate(2-) <=> Glyceraldehyde 3-phosphate + Sedoheptulose 7-phosphate in the cytosol. Transketolase (EC 2.2.1.1), encoded by 1169262.3.1222_42.peg. MetaNetX MNXR104868.
- ATP + Sedoheptulose 7-phosphate => ADP + H+ + Sedoheptulose 1,7-bisphosphate in the cytosol. ATPSedoheptulose 7-phosphate 1-phosphotransferase (EC 2.7.1.11), encoded by WUY_RS11870. MetaNetX MNXR4174.
- 2-Deoxy-D-ribose 1-phosphate <=> 2-deoxy-D-ribose 5-phosphate(2-) in the cytosol. 2-Deoxy-D-Ribose 1-Phosphate 1, 5-Phosphomutase Ec:5.4.2.7, encoded by WUY_RS04465. MetaNetX MNXR4396.
- D-Glucose 6-phosphate + NADP+ => 6-phospho-D-glucono-1,5-lactone + H+ + NADPH in the cytosol. glucose 6-phosphate dehydrogenase, encoded by WUY_RS10915.
- 6-phospho-D-glucono-1,5-lactone + H2O => 6-Phospho-D-gluconate + H+ in the cytosol. 6-Phosphogluconolactonase (EC 3.1.1.31), encoded by 1169262.3.1866_32.peg. Rhea 12559; KEGG R02035; MetaNetX MNXR102539.
- 6-Phospho-D-gluconate + NADP+ => CO2 + NADPH + D-ribulose 5-phosphate(2-) in the cytosol. Phosphogluconate Dehydrogenase (EC 1.1.1.351, 1.1.1.44), encoded by 1169262.3.1392_18.peg. Rhea 10119; KEGG R01528; MetaNetX MNXR100389.
- D-ribulose 5-phosphate(2-) <=> D-xylulose 5-phosphate(2-) in the cytosol. Ribulose 5-Phosphate 3-Epimerase (EC 5.1.3.1), encoded by WUY_RS09520. KEGG R01529; MetaNetX MNXR104083.
- alpha-D-Ribose 5-phosphate <=> D-ribulose 5-phosphate(2-) in the cytosol. Ribose-5-Phosphate Isomerase (EC 5.3.1.6), encoded by WUY_RS15385. MetaNetX MNXR104084.
- ATP + D-gluconate => 6-Phospho-D-gluconate + ADP + H+ in the cytosol. gluconokinase (EC 2.7.1.12), encoded by WUY_RS16205. Rhea 19436; KEGG R01737; MetaNetX MNXR100390.
- alpha-D-Ribose 1-phosphate <=> alpha-D-Ribose 5-phosphate in the cytosol. Phosphopentomutase (EC 5.4.2.-, 5.4.2.2, 5.4.2.7), encoded by WUY_RS04465. MetaNetX MNXR103115.
- ATP + alpha-D-Ribose 5-phosphate <=> AMP + H+ + 5-Phospho-alpha-D-ribose 1-diphosphate in the cytosol. Phosphoribosylpyrophosphate Synthetase (EC 2.7.6.1), encoded by WUY_RS06125. MetaNetX MNXR103215.
- ATP + D-ribose => ADP + H+ + alpha-D-Ribose 5-phosphate in the cytosol. Ribokinase (EC 2.7.1.15), encoded by WUY_RS05100. MetaNetX MNXR103431.
- ATP + D-ribulose => ADP + H+ + D-ribulose 5-phosphate(2-) in the cytosol. D-Ribulokinase (EC 2.7.1.47), encoded by WUY_RS06445.
- ATP + L-Ribulose => ADP + H+ + L-Ribulose 5-phosphate in the cytosol. L-ribulokinase (L-ribulose) (EC 2.7.1.16), encoded by WUY_RS06445. MetaNetX MNXR5448.
- NAD+ + xylitol <=> H+ + NADH + D-xylulose in the cytosol. Xylitol Dehydrogenase (D-Xyulose-Forming) (EC 1.1.1.9), encoded by WUY_RS05040 or WUY_RS05020. MetaNetX MNXR84426.